Chondroitin / heparan sulfate biosynthesis in Homo sapiens
Subsystem of model_modified (SysBioChalmers/EnzymeConstrained_humanModels), a genome-scale metabolic model of Homo sapiens. It holds 44 reactions and 29 genes.

- [protein]-L-serine + UDP-xylose => H+ + UDP + Xyl-L-Ser-[protein] in the endoplasmic reticulum. HMR_7200 (EC 2.4.2.26), encoded by XYLT2.
- UDP-galactose + Xyl-L-Ser-[protein] => Gal-Xyl-L-Ser-[protein] + H+ + UDP in the Golgi apparatus. HMR_7202 (EC 2.4.1.133), encoded by B4GALT7.
- Gal-Xyl-L-Ser-[protein] + UDP-galactose => Gal2-Xyl-L-Ser-[protein] + H+ + UDP in the Golgi apparatus. HMR_7203 (EC 2.4.1.134), encoded by B3GALT6.
- Gal2-Xyl-L-Ser-[protein] + UDP-glucuronate => 3-beta-D-glucuronosyl-3-beta-D-galactosyl-4-beta-D-galactosyl-O-beta-D-xylosylprotein + H+ + UDP in the Golgi apparatus. HMR_7205 (EC 2.4.1.135), encoded by B3GAT3.
- 3-beta-D-glucuronosyl-3-beta-D-galactosyl-4-beta-D-galactosyl-O-beta-D-xylosylprotein + UDP-N-acetyl-D-galactosamine => chondroitin sulfate precursor (GalNAc-GlcA-(Gal)2-Xyl-L-Ser (protein)) + H+ + UDP in the Golgi apparatus. HMR_7206 (EC 2.4.1.174), encoded by CSGALNACT1 or CSGALNACT2.
- chondroitin sulfate precursor (GalNAc-GlcA-(Gal)2-Xyl-L-Ser (protein)) + 2 PAPS => chondroitin sulfate A (GalNAc4S-GlcA), B (IdoA2S-GalNAc4S), and E (GalNAc4,6diS-GlcA), precursor 1 + 2 H+ + 2 PAP in the Golgi apparatus. HMR_7491 (EC 2.8.2.5, 2.8.2.35), encoded by CHST12 or CHST14 or CHST11.
- chondroitin sulfate A (GalNAc4S-GlcA), B (IdoA2S-GalNAc4S), and E (GalNAc4,6diS-GlcA), precursor 1 + 2 PAPS => chondroitin sulfate E (GalNAc4,6diS-GlcA), precursor 2 + 2 H+ + 2 PAP in the Golgi apparatus. HMR_7492 (EC 2.8.2.17), encoded by CHST7.
- chondroitin sulfate E (GalNAc4,6diS-GlcA), precursor 2 + UDP-glucuronate => chondroitin sulfate E (GalNAc4,6diS-GlcA), precursor 3 + H+ + UDP in the Golgi apparatus. HMR_7493 (EC 2.4.1.175, 2.4.1.226), encoded by CHPF2 or CHPF or CHSY1.
- chondroitin sulfate E (GalNAc4,6diS-GlcA), precursor 3 + UDP-N-acetylglucosamine => chondroitin sulfate E (GalNAc4,6diS-GlcA), precursor 4 + H+ + UDP in the Golgi apparatus. HMR_7494 (EC 2.4.1.226), encoded by CHPF or CHSY1 or CSGALNACT1 or CSGALNACT2.
- chondroitin sulfate E (GalNAc4,6diS-GlcA), precursor 4 + PAPS => chondroitin sulfate E (GalNAc4,6diS-GlcA), precursor 5a + H+ + PAP in the Golgi apparatus. HMR_7551, encoded by CHST12 or CHST14 or CHST11.
- chondroitin sulfate E (GalNAc4,6diS-GlcA), precursor 5a + PAPS => chondroitin sulfate E (GalNAc4,6diS-GlcA) proteoglycan + H+ + PAP in the Golgi apparatus. HMR_7553 (EC 2.8.2.17), encoded by CHST7.
- chondroitin sulfate E (GalNAc4,6diS-GlcA), precursor 4 + PAPS => chondroitin sulfate E (GalNAc4,6diS-GlcA), precursor 5b + H+ + PAP in the Golgi apparatus. HMR_7552 (EC 2.8.2.17, 2.8.2.33), encoded by CHST3 or CHST7 or CHST15.
- chondroitin sulfate A (GalNAc4S-GlcA), B (IdoA2S-GalNAc4S), and E (GalNAc4,6diS-GlcA), precursor 1 + UDP-glucuronate => chondroitin sulfate A (GalNAc4S-GlcA) and B (IdoA2S-GalNAc4S), precursor 2 + H+ + UDP in the Golgi apparatus. HMR_7495 (EC 2.4.1.175, 2.4.1.226), encoded by CHPF2 or CHPF or CHSY1.
- chondroitin sulfate A (GalNAc4S-GlcA) and B (IdoA2S-GalNAc4S), precursor 2 + UDP-N-acetylglucosamine => chondroitin sulfate A (GalNAc4S-GlcA) and B (IdoA2S-GalNAc4S), precursor 3 + H+ + UDP in the Golgi apparatus. HMR_7496 (EC 2.4.1.226), encoded by CHPF or CHSY1 or CSGALNACT1 or CSGALNACT2.
- chondroitin sulfate A (GalNAc4S-GlcA) and B (IdoA2S-GalNAc4S), precursor 3 => chondroitin sulfate B (IdoA2S-GalNAc4S), precursor 4 in the Golgi apparatus. HMR_7497, no gene assigned.
- chondroitin sulfate B (IdoA2S-GalNAc4S), precursor 4 + PAPS => chondroitin sulfate B (IdoA2S-GalNAc4s), precursor 5 + H+ + PAP in the Golgi apparatus. HMR_7509 (EC 2.8.2.5, 2.8.2.35), encoded by CHST12 or CHST14 or CHST11.
- chondroitin sulfate B (IdoA2S-GalNAc4s), precursor 5 + PAPS => chondroitin sulfate B - dermatan sulfate (IdoA2S-GalNAc4S) proteoglycan + H+ + PAP in the Golgi apparatus. HMR_7510 (EC 5.1.3.19, 2.8.2.-), encoded by DSE or UST.
- chondroitin sulfate A (GalNAc4S-GlcA) and B (IdoA2S-GalNAc4S), precursor 3 + PAPS => chondroitin sulfate A (GalNAc4S-GlcA) proteoglycan + H+ + PAP in the Golgi apparatus. HMR_7498, encoded by CHST12 or CHST14 or CHST11.
- chondroitin sulfate precursor (GalNAc-GlcA-(Gal)2-Xyl-L-Ser (protein)) + 2 PAPS => chondroitin sulfate C (GalNAc6S-GlcA) and D (GlcNAc6S-GlcA2S), precursor 1 + 2 H+ + 2 PAP in the Golgi apparatus. HMR_7519 (EC 2.8.2.17, 2.8.2.33), encoded by CHST3 or CHST7 or CHST15.
- chondroitin sulfate C (GalNAc6S-GlcA) and D (GlcNAc6S-GlcA2S), precursor 1 + UDP-glucuronate => chondroitin sulfate C (GalNAc6S-GlcA), precursor 2 + H+ + UDP in the Golgi apparatus. HMR_7520 (EC 2.4.1.175, 2.4.1.226), encoded by CHPF2 or CHPF or CHSY1.
- chondroitin sulfate C (GalNAc6S-GlcA), precursor 2 + UDP-N-acetylglucosamine => chondroitin sulfate C (GalNAc6S-GlcA), precursor 3 + H+ + UDP in the Golgi apparatus. HMR_7521 (EC 2.4.1.226), encoded by CHPF or CHSY1 or CSGALNACT1 or CSGALNACT2.
- chondroitin sulfate C (GalNAc6S-GlcA), precursor 3 + PAPS => chondroitin sulfate C (GalNAc6S-GlcA) proteoglycan + H+ + PAP in the Golgi apparatus. HMR_7522 (EC 2.8.2.17, 2.8.2.33), encoded by CHST3 or CHST7 or CHST15.
- chondroitin sulfate C (GalNAc6S-GlcA) and D (GlcNAc6S-GlcA2S), precursor 1 + PAPS => chondroitin sulfate D (GlcNAc6S-GlcA2S) precursor 2 + H+ + PAP in the Golgi apparatus. HMR_7534 (EC 2.8.2.-), encoded by UST.
- chondroitin sulfate D (GlcNAc6S-GlcA2S) precursor 2 + UDP-glucuronate => chondroitin sulfate D (GlcNAc6S-GlcA2S), precursor 3 + H+ + UDP in the Golgi apparatus. HMR_7535 (EC 2.4.1.175, 2.4.1.226), encoded by CHPF2 or CHPF or CHSY1.
- chondroitin sulfate D (GlcNAc6S-GlcA2S), precursor 3 + UDP-N-acetylglucosamine => chondroitin sulfate D (GlcNAc6S-GlcA2S), precursor 4 + H+ + UDP in the Golgi apparatus. HMR_7536 (EC 2.4.1.226), encoded by CHPF or CHSY1 or CSGALNACT1 or CSGALNACT2.
- chondroitin sulfate D (GlcNAc6S-GlcA2S), precursor 4 + PAPS => chondroitin sulfate D (GlcNAc6S-GlcA2S), precursor 5 + H+ + PAP in the Golgi apparatus. HMR_7537 (EC 2.8.2.17, 2.8.2.33), encoded by CHST3 or CHST7 or CHST15.
- chondroitin sulfate D (GlcNAc6S-GlcA2S), precursor 5 + PAPS => chondroitin sulfate D (GlcNAc6S-GlcA2S) proteoglycan + H+ + PAP in the Golgi apparatus. HMR_7538 (EC 2.8.2.-), encoded by UST.
- 3-beta-D-glucuronosyl-3-beta-D-galactosyl-4-beta-D-galactosyl-O-beta-D-xylosylprotein + UDP-N-acetylglucosamine => H+ + heparan sulfate, precursor 1 + UDP in the Golgi apparatus. HMR_7207 (EC 2.4.1.223), encoded by EXTL3 or EXTL2.
- heparan sulfate, precursor 1 + UDP-glucuronate => H+ + heparan sulfate, precursor 2 + UDP in the Golgi apparatus. HMR_7208 (EC 2.4.1.224, 2.4.1.225), encoded by EXT2 and EXT1.
- heparan sulfate, precursor 2 + UDP-N-acetylglucosamine => H+ + heparan sulfate, precursor 3 + UDP in the Golgi apparatus. HMR_7209 (EC 2.4.1.223, 2.4.1.224, 2.4.1.225), encoded by (EXT2 and EXT1) or EXTL3.
- heparan sulfate, precursor 3 + UDP-glucuronate => H+ + heparan sulfate, precursor 4 + UDP in the Golgi apparatus. HMR_7210 (EC 2.4.1.224, 2.4.1.225), encoded by EXT2 and EXT1.
- heparan sulfate, precursor 4 + UDP-N-acetylglucosamine => H+ + heparan sulfate, precursor 5 + UDP in the Golgi apparatus. HMR_7211 (EC 2.4.1.223, 2.4.1.224, 2.4.1.225), encoded by (EXT2 and EXT1) or EXTL3.
- heparan sulfate, precursor 5 + UDP-glucuronate => H+ + heparan sulfate, precursor 6 + UDP in the Golgi apparatus. HMR_7212 (EC 2.4.1.224, 2.4.1.225), encoded by EXT2 and EXT1.
- heparan sulfate, precursor 6 + UDP-N-acetylglucosamine => H+ + heparan sulfate, precursor 7 + UDP in the Golgi apparatus. HMR_7213 (EC 2.4.1.223, 2.4.1.224, 2.4.1.225), encoded by (EXT2 and EXT1) or EXTL3.
- heparan sulfate, precursor 7 + UDP-glucuronate => H+ + heparan sulfate, precursor 8 + UDP in the Golgi apparatus. HMR_7214 (EC 2.4.1.224, 2.4.1.225), encoded by EXT2 and EXT1.
- heparan sulfate, precursor 8 + UDP-N-acetylglucosamine => H+ + heparan sulfate, precursor 9 + UDP in the Golgi apparatus. HMR_7215 (EC 2.4.1.223, 2.4.1.224, 2.4.1.225), encoded by (EXT2 and EXT1) or EXTL3.
- 4 H2O + heparan sulfate, precursor 9 + 4 PAPS => 4 acetate + 4 H+ + heparan sulfate, precursor 10 + 4 PAP in the Golgi apparatus. HMR_7216 (EC 2.8.2.8), encoded by NDST1 or NDST2.
- heparan sulfate, precursor 10 => heparan sulfate, precursor 11 in the Golgi apparatus. HMR_7217 (EC 5.1.3.17), encoded by GLCE.
- heparan sulfate, precursor 11 + 2 PAPS => 2 H+ + heparan sulfate, precursor 12 + 2 PAP in the Golgi apparatus. HMR_7218 (EC 2.8.2.-), encoded by HS2ST1.
- heparan sulfate, precursor 12 + 3 PAPS => 3 H+ + heparan sulfate, precursor 13 + 3 PAP in the Golgi apparatus. HMR_7219 (EC 2.8.2.-), encoded by HS6ST1.
- heparan sulfate, precursor 13 + PAPS => H+ + heparan sulfate, precursor 14 + PAP in the Golgi apparatus. HMR_7220 (EC 2.8.2.23), encoded by HS3ST1.
- heparan sulfate, precursor 14 + PAPS => H+ + heparan sulfate, precursor 15 + PAP in the Golgi apparatus. HMR_7221 (EC 2.8.2.23, 2.8.2.29), encoded by HS3ST2.
- heparan sulfate, precursor 15 + PAPS => H+ + heparan sulfate proteoglycan + PAP in the Golgi apparatus. HMR_7222 (EC 2.8.2.23, 2.8.2.30), encoded by HS3ST1 or HS3ST3B1.
- heparan sulfate proteoglycan => 3-beta-D-glucuronosyl-3-beta-D-galactosyl-4-beta-D-galactosyl-O-beta-D-xylosylprotein + heparan sulfate in the Golgi apparatus. HMR_10022, no gene assigned.